One subsystem of AGORA2 Bifidobacterium animalis subsp lactis B420, a genome-scale metabolic model of Bifidobacterium animalis subsp lactis B420, version 2.01: 4 reactions and 3 genes.

1. 2-hydroxyglutarate dehydrogenase, EC 1.1.99.2
   2-Oxoglutarate + proton + Nicotinamide adenine dinucleotide - reduced <=> 2-hydroxyglutarate + Nicotinamide adenine dinucleotide  (cytosol)
   Genes: W7Y_RS01850

2. (E)-Glutaconate CoA-transferase (2-hydroxyglutarate), EC 2.8.3.12
   2-hydroxyglutarate + Acetyl-CoA + proton <=> 2-hydroxyglutaryl-CoA + Acetate  (cytosol)
   Genes: WP_004219152.1

3. (E)-Glutaconate CoA-transferase
   Acetyl-CoA + Glutaconic acid + proton <=> Acetate + Glutaconoyl-CoA  (cytosol)
   Genes: WP_004219152.1

4. (S,S)-Butane-2,3-diol:NAD+ oxidoreductase, EC 1.1.1.76
   (S,S)-2,3-Butanediol + Nicotinamide adenine dinucleotide <=> (S)-Acetoin + proton + Nicotinamide adenine dinucleotide - reduced  (cytosol)
   Genes: W7Y_RS03595

Genes: WP_004219152.1, W7Y_RS01850, W7Y_RS03595

Subsystem: Butanoate metabolism